One subsystem of bin_148 (David-Lee86/min-com-choc), a genome-scale metabolic model of an organism or community that the file does not name: 6 reactions and 7 genes.

- chorismate + L-glutamine => H+ + anthranilate + L-glutamate + pyruvate in the cytosol. Chorismate pyruvate-lyase (amino-accepting), encoded by (bin_148_contig5_56956_57552_+) or (bin_148_contig5_55729_55890_+) or (bin_148_contig5_57636_58679_+) or (bin_148_contig5_55982_56902_+) or (bin_148_contig5_55360_55659_+).
- anthranilate + 5-phospho-α-D-ribose 1-diphosphate => N-(5-phosphoribosyl)-anthranilate + diphosphate in the cytosol. N-(5-Phospho-D-ribosyl)anthranilate:pyrophosphate, encoded by bin_148_contig5_57636_58679_+.
- N-(5-phosphoribosyl)-anthranilate => 1-(2-carboxyphenylamino)-1-deoxy-D-ribulose 5-phosphate in the cytosol. N-(5-Phospho-beta-D-ribosyl)anthranilate ketol-isomerase, encoded by bin_148_contig10_21291_21755_+.
- H+ + 1-(2-carboxyphenylamino)-1-deoxy-D-ribulose 5-phosphate => (1S,2R)-1-C-(indol-3-yl)glycerol 3-phosphate + CO2 + H2O in the cytosol. 1-(2-Carboxyphenylamino)-1-deoxy-D-ribulose-5-phosphate, encoded by bin_148_contig5_58682_59548_+.
- (1S,2R)-1-C-(indol-3-yl)glycerol 3-phosphate => indole + D-glyceraldehyde 3-phosphate in the cytosol. (1S,2R)-1-C-(indol-3-yl)glycerol 3-phosphate, no gene assigned.
- L-serine + indole => L-tryptophan + H2O in the cytosol. L-Serine hydro-lyase (adding indoleglycerol-phosphate), no gene assigned.

Genes: bin_148_contig5_58682_59548_+, bin_148_contig5_57636_58679_+, bin_148_contig5_56956_57552_+, bin_148_contig5_55729_55890_+, bin_148_contig5_55982_56902_+, bin_148_contig5_55360_55659_+, bin_148_contig10_21291_21755_+

Subsystem: L-tryptophan biosynthesis